A KEGG organism pathway
Organism: Charadrius vociferus (killdeer) (Eukaryotes > Animals > Birds > other Neoaves)
The steps and any description are KEGG's general ones. This genome's genes are matched to them by orthology.

Reaction sequence 1:
1) alpha-D-Glucose => alpha-D-Glucose 6-phosphate. ATP + alpha-D-Glucose <=> ADP + alpha-D-Glucose 6-phosphate (R01786, EC 2.7.1.1, 2.7.1.2). Catalysed by hexokinase: HK2 (104293464), HK3 (104294082), HK1 (104294237), HKDC1 (104294247); glucokinase: GCK (104285069). Alternatively: alpha-D-Glucose + ADP <=> alpha-D-Glucose 6-phosphate + AMP (R09085, EC 2.7.1.147). Catalysed by ADP-dependent glucokinase: ADPGK (104295788).
2) alpha-D-Glucose 6-phosphate <=> D-Fructose 6-phosphate (R13199, EC 5.3.1.9). Catalysed by glucose-6-phosphate isomerase: GPI (104283248).
3) D-Fructose 6-phosphate => D-Fructose 1,6-bisphosphate. ATP + D-Fructose 6-phosphate <=> ADP + D-Fructose 1,6-bisphosphate (R00756, EC 2.7.1.11). Catalysed by 6-phosphofructokinase 1: 104288553, 104291815, PFKP (104295364).
4) D-Fructose 1,6-bisphosphate <=> Glycerone phosphate + D-Glyceraldehyde 3-phosphate (R01068, EC 4.1.2.13). Catalysed by fructose-bisphosphate aldolase, class I: ALDOB (104285358), ALDOC (104286626).
5) Glycerone phosphate <=> D-Glyceraldehyde 3-phosphate. D-Glyceraldehyde 3-phosphate <=> Glycerone phosphate (R01015, EC 5.3.1.1). Catalysed by triosephosphate isomerase (TIM): TPI1 (104292972).
6) D-Glyceraldehyde 3-phosphate <=> 3-Phospho-D-glyceroyl phosphate. D-Glyceraldehyde 3-phosphate + Orthophosphate + NAD+ <=> 3-Phospho-D-glyceroyl phosphate + NADH + H+ (R01061, EC 1.2.1.12). Catalysed by glyceraldehyde 3-phosphate dehydrogenase (phosphorylating): GAPDH (104293089).
7) 3-Phospho-D-glyceroyl phosphate <=> 3-Phospho-D-glycerate. ATP + 3-Phospho-D-glycerate <=> ADP + 3-Phospho-D-glyceroyl phosphate (R01512, EC 2.7.2.3). Catalysed by phosphoglycerate kinase: PGK1 (104291482).
8) 3-Phospho-D-glycerate <=> 2-Phospho-D-glycerate. 2-Phospho-D-glycerate <=> 3-Phospho-D-glycerate (R01518, EC 5.4.2.11). Catalysed by 2,3-bisphosphoglycerate-dependent phosphoglycerate mutase: PGAM1 (104288831).
9) 2-Phospho-D-glycerate <=> Phosphoenolpyruvate. 2-Phospho-D-glycerate <=> Phosphoenolpyruvate + H2O (R00658, EC 4.2.1.11). Catalysed by enolase 1/2/3: ENO1 (104290474), ENO2 (104292955); enolase 4: ENO4 (104283472).
10) Phosphoenolpyruvate => Pyruvate. ATP + Pyruvate <=> ADP + Phosphoenolpyruvate (R00200, EC 2.7.1.40). Catalysed by pyruvate kinase: PKM (104295767).

Reaction sequence 2:
1) beta-D-Glucose 6-phosphate => D-Glucono-1,5-lactone 6-phosphate. beta-D-Glucose 6-phosphate + NADP+ <=> D-Glucono-1,5-lactone 6-phosphate + NADPH + H+ (R02736, EC 1.1.1.363, 1.1.1.49). Catalysed by hexose-6-phosphate dehydrogenase: H6PD (104290473).
2) D-Glucono-1,5-lactone 6-phosphate => 6-Phospho-D-gluconate. D-Glucono-1,5-lactone 6-phosphate + H2O <=> 6-Phospho-D-gluconate (R02035, EC 3.1.1.31). Catalysed by 6-phosphogluconolactonase: PGLS (104296021); hexose-6-phosphate dehydrogenase: H6PD.
3) 6-Phospho-D-gluconate => D-Ribulose 5-phosphate. 6-Phospho-D-gluconate + NADP+ <=> D-Ribulose 5-phosphate + CO2 + NADPH + H+ (R01528, EC 1.1.1.44). Catalysed by 6-phosphogluconate dehydrogenase: PGD (104290460). Alternatively: 6-Phospho-D-gluconate + NAD+ <=> D-Ribulose 5-phosphate + CO2 + NADH + H+ (R10221, EC 1.1.1.343). Catalysed by 6-phosphogluconate dehydrogenase: PGD.
4) D-Ribulose 5-phosphate <=> D-Xylulose 5-phosphate (R01529, EC 5.1.3.1). Catalysed by ribulose-phosphate 3-epimerase: RPE (104288724).
5) From the product of step 3: D-Ribulose 5-phosphate <=> D-Ribose 5-phosphate. D-Ribose 5-phosphate <=> D-Ribulose 5-phosphate (R01056, EC 5.3.1.6). Catalysed by ribose 5-phosphate isomerase A: RPIA (104284249).
6) D-Ribose 5-phosphate + D-Xylulose 5-phosphate <=> Sedoheptulose 7-phosphate + D-Glyceraldehyde 3-phosphate. Sedoheptulose 7-phosphate + D-Glyceraldehyde 3-phosphate <=> D-Ribose 5-phosphate + D-Xylulose 5-phosphate (R01641, EC 2.2.1.1). Catalysed by transketolase: TKT (104282803).
7) Sedoheptulose 7-phosphate + D-Glyceraldehyde 3-phosphate <=> D-Erythrose 4-phosphate + D-Fructose 6-phosphate (R08575, EC 2.2.1.2). Catalysed by transaldolase: TALDO1 (104293017).
8) D-Erythrose 4-phosphate + D-Xylulose 5-phosphate <=> D-Fructose 6-phosphate + D-Glyceraldehyde 3-phosphate. D-Fructose 6-phosphate + D-Glyceraldehyde 3-phosphate <=> D-Erythrose 4-phosphate + D-Xylulose 5-phosphate (R01067, EC 2.2.1.1). Catalysed by transketolase: TKT.
9) D-Fructose 6-phosphate <=> alpha-D-Glucose 6-phosphate. Reaction R13199 (GPI), as in step 2 of reaction sequence 1.
10) alpha-D-Glucose 6-phosphate <=> beta-D-Glucose 6-phosphate (R02739, EC 5.3.1.9). Catalysed by glucose-6-phosphate isomerase: GPI.

Reaction sequence 3:
1) 2-Oxoglutarate + Enzyme N6-(lipoyl)lysine => [Dihydrolipoyllysine-residue succinyltransferase] S-succinyldihydrolipoyllysine. 2-Oxoglutarate + Thiamin diphosphate <=> 3-Carboxy-1-hydroxypropyl-ThPP + CO2 (R00621, EC 1.2.4.2). Catalysed by 2-oxoglutarate dehydrogenase E1 component: OGDH (104282135), OGDHL (104293535). Then: 3-Carboxy-1-hydroxypropyl-ThPP + Enzyme N6-(lipoyl)lysine <=> [Dihydrolipoyllysine-residue succinyltransferase] S-succinyldihydrolipoyllysine + Thiamin diphosphate (R03316, EC 1.2.4.2). Catalysed by 2-oxoglutarate dehydrogenase E1 component: OGDH, OGDHL. Alternatively: 2-Oxoglutarate + Enzyme N6-(lipoyl)lysine <=> [Dihydrolipoyllysine-residue succinyltransferase] S-succinyldihydrolipoyllysine + CO2 (R01700, EC 1.2.4.2). Catalysed by 2-oxoglutarate dehydrogenase E1 component: OGDH, OGDHL.
2) [Dihydrolipoyllysine-residue succinyltransferase] S-succinyldihydrolipoyllysine => Succinyl-CoA + Enzyme N6-(dihydrolipoyl)lysine. Succinyl-CoA + Enzyme N6-(dihydrolipoyl)lysine <=> CoA + [Dihydrolipoyllysine-residue succinyltransferase] S-succinyldihydrolipoyllysine (R02570, EC 2.3.1.61). Catalysed by 2-oxoglutarate dehydrogenase E2 component (dihydrolipoamide succinyltransferase): DLST (104288259).
3) Enzyme N6-(dihydrolipoyl)lysine => Enzyme N6-(lipoyl)lysine. Enzyme N6-(dihydrolipoyl)lysine + NAD+ <=> Enzyme N6-(lipoyl)lysine + NADH + H+ (R07618, EC 1.8.1.4). Catalysed by dihydrolipoyl dehydrogenase: DLD (104291611).
4) Succinyl-CoA <=> Succinate. GTP + Succinate + CoA <=> GDP + Orthophosphate + Succinyl-CoA (R00432, EC 6.2.1.4). Catalysed by succinyl-CoA synthetase alpha subunit: SUCLG1 (104284248); succinyl-CoA synthetase beta subunit: SUCLA2 (104281589), SUCLG2 (104285194). Alternatively: ITP + Succinate + CoA <=> IDP + Orthophosphate + Succinyl-CoA (R00727, EC 6.2.1.4). Catalysed by succinyl-CoA synthetase alpha subunit: SUCLG1; succinyl-CoA synthetase beta subunit: SUCLA2, SUCLG2.
5) Succinate <=> Fumarate. Quinone + Succinate <=> Hydroquinone + Fumarate (R02164, EC 1.3.5.1). Catalysed by succinate dehydrogenase (ubiquinone) flavoprotein subunit: SDHA (104286800); succinate dehydrogenase (ubiquinone) iron-sulfur subunit: SDHB (104282018); succinate dehydrogenase (ubiquinone) cytochrome b560 subunit: SDHC (104282689); succinate dehydrogenase (ubiquinone) membrane anchor subunit: SDHD (104284182).
6) Fumarate <=> (S)-Malate. (S)-Malate <=> Fumarate + H2O (R01082, EC 4.2.1.2). Catalysed by fumarate hydratase, class II: FH (104286810).
7) (S)-Malate <=> Oxaloacetate. (S)-Malate + NAD+ <=> Oxaloacetate + NADH + H+ (R00342, EC 1.1.1.37). Catalysed by malate dehydrogenase: MDH1 (104285636); malate dehydrogenase: MDH2 (104286591).

Reaction sequence 4:
1) Glycine + Lipoylprotein <=> [Protein]-S8-aminomethyldihydrolipoyllysine + CO2 (R03425, EC 1.4.4.2). Catalysed by glycine cleavage system P protein (glycine dehydrogenase): GLDC (104291430).
2) [Protein]-S8-aminomethyldihydrolipoyllysine + Tetrahydrofolate <=> Dihydrolipoylprotein + 5,10-Methylenetetrahydrofolate + Ammonia (R04125, EC 2.1.2.10). Catalysed by glycine cleavage system T protein (aminomethyltransferase): 104294722.
3) Dihydrolipoylprotein => Lipoylprotein. Dihydrolipoylprotein + NAD+ <=> Lipoylprotein + NADH + H+ (R03815, EC 1.8.1.4). Catalysed by dihydrolipoyl dehydrogenase: DLD.
4) From the substrate of step 2: Glycine + Tetrahydrofolate => Ammonia + 5,10-Methylenetetrahydrofolate. Glycine + Tetrahydrofolate + NAD+ <=> 5,10-Methylenetetrahydrofolate + Ammonia + CO2 + NADH + H+ (R01221, EC 1.4.1.27). Catalysed by glycine cleavage system P protein (glycine dehydrogenase): GLDC; dihydrolipoyl dehydrogenase: DLD; glycine cleavage system T protein (aminomethyltransferase): 104294722; glycine cleavage system H protein: GCSH (104291195).

Reaction sequence 5:
1) 3-Phospho-D-glycerate => 3-Phosphonooxypyruvate. 3-Phospho-D-glycerate + NAD+ <=> 3-Phosphonooxypyruvate + NADH + H+ (R01513, EC 1.1.1.95). Catalysed by D-3-phosphoglycerate dehydrogenase / 2-oxoglutarate reductase: PHGDH (104293389).
2) 3-Phosphonooxypyruvate => O-Phospho-L-serine. O-Phospho-L-serine + 2-Oxoglutarate <=> 3-Phosphonooxypyruvate + L-Glutamate (R04173, EC 2.6.1.52). Catalysed by phosphoserine aminotransferase: PSAT1 (104284399).
3) O-Phospho-L-serine => L-Serine. O-Phospho-L-serine + H2O <=> L-Serine + Orthophosphate (R00582, EC 3.1.3.3). Catalysed by phosphoserine phosphatase: PSPH (104286540).

Reaction sequence 6:
1) Propanoyl-CoA => (S)-Methylmalonyl-CoA. ATP + Propanoyl-CoA + HCO3- <=> ADP + Orthophosphate + (S)-Methylmalonyl-CoA (R01859, EC 6.4.1.3). Catalysed by propionyl-CoA carboxylase alpha subunit: PCCA (104292633); propionyl-CoA carboxylase beta subunit: PCCB (104288545).
2) (S)-Methylmalonyl-CoA => (R)-Methylmalonyl-CoA. (R)-Methylmalonyl-CoA <=> (S)-Methylmalonyl-CoA (R02765, EC 5.1.99.1). Catalysed by methylmalonyl-CoA/ethylmalonyl-CoA epimerase: MCEE (104287121).
3) (R)-Methylmalonyl-CoA <=> Succinyl-CoA (R00833, EC 5.4.99.2). Catalysed by methylmalonyl-CoA mutase: MMUT (104296076).

Reaction sequence 7 (genes listed for only part of it):
1) CO2 + D-Ribulose 1,5-bisphosphate => 3-Phospho-D-glycerate. Reaction R00024. No gene is listed for this step.
2) 3-Phospho-D-glycerate <=> 3-Phospho-D-glyceroyl phosphate. Reaction R01512 (PGK1), as in step 7 of reaction sequence 1.
3) 3-Phospho-D-glyceroyl phosphate <=> D-Glyceraldehyde 3-phosphate. Reaction R01061 (GAPDH), as in step 6 of reaction sequence 1.
4) D-Glyceraldehyde 3-phosphate <=> Glycerone phosphate. Reaction R01015 (TPI1), as in step 5 of reaction sequence 1.
5) D-Glyceraldehyde 3-phosphate + Glycerone phosphate <=> D-Fructose 1,6-bisphosphate. Reaction R01068 (ALDOB, ALDOC), as in step 4 of reaction sequence 1.
6) D-Fructose 1,6-bisphosphate => D-Fructose 6-phosphate. D-Fructose 1,6-bisphosphate + H2O <=> D-Fructose 6-phosphate + Orthophosphate (R00762, EC 3.1.3.11). Catalysed by fructose-1,6-bisphosphatase I: 104287170, 104287187.
7) D-Fructose 6-phosphate + D-Glyceraldehyde 3-phosphate <=> D-Erythrose 4-phosphate + D-Xylulose 5-phosphate. Reaction R01067 (TKT), as in step 8 of reaction sequence 2.
8) D-Erythrose 4-phosphate + Glycerone phosphate => Sedoheptulose 1,7-bisphosphate. Sedoheptulose 1,7-bisphosphate <=> Glycerone phosphate + D-Erythrose 4-phosphate (R01829, EC 4.1.2.13). Catalysed by fructose-bisphosphate aldolase, class I: ALDOB, ALDOC.
9) From the product of step 7: D-Erythrose 4-phosphate + D-Fructose 6-phosphate <=> Sedoheptulose 7-phosphate + D-Glyceraldehyde 3-phosphate. Reaction R08575 (TALDO1), as in step 7 of reaction sequence 2.
10) From the product of step 8: Sedoheptulose 1,7-bisphosphate => Sedoheptulose 7-phosphate. Reaction R01845. No gene is listed for this step.
11) Sedoheptulose 7-phosphate + D-Glyceraldehyde 3-phosphate <=> D-Ribose 5-phosphate + D-Xylulose 5-phosphate. Reaction R01641 (TKT), as in step 6 of reaction sequence 2.
12) D-Ribose 5-phosphate <=> D-Ribulose 5-phosphate. Reaction R01056 (RPIA), as in step 5 of reaction sequence 2.
13) From the product of step 11: D-Xylulose 5-phosphate <=> D-Ribulose 5-phosphate. Reaction R01529 (RPE), as in step 4 of reaction sequence 2.
14) D-Ribulose 5-phosphate => D-Ribulose 1,5-bisphosphate. Reaction R01523. No gene is listed for this step.

Reaction sequence 8 (genes listed for only part of it):
1) Acetyl-CoA + Oxaloacetate <=> Citrate. Reaction R00351. No gene is listed for this step.
2) Citrate => Isocitrate. Citrate <=> cis-Aconitate + H2O (R01325, EC 4.2.1.3). Catalysed by aconitate hydratase: ACO1 (104286651), ACO2 (104295522). Then: Isocitrate <=> cis-Aconitate + H2O (R01900, EC 4.2.1.3). Catalysed by aconitate hydratase: ACO1, ACO2. Alternatively: Citrate <=> Isocitrate (R01324, EC 4.2.1.3). Catalysed by aconitate hydratase: ACO1, ACO2.
3) Isocitrate => 2-Oxoglutarate. Isocitrate + NADP+ <=> Oxalosuccinate + NADPH + H+ (R01899, EC 1.1.1.42). Catalysed by isocitrate dehydrogenase: 104287510, IDH1 (104291016). Then: Oxalosuccinate <=> 2-Oxoglutarate + CO2 (R00268, EC 1.1.1.42). Catalysed by isocitrate dehydrogenase: 104287510, IDH1. Alternatively: Isocitrate + NADP+ <=> 2-Oxoglutarate + CO2 + NADPH + H+ (R00267, EC 1.1.1.42). Catalysed by isocitrate dehydrogenase: 104287510, IDH1. Alternatively: Isocitrate + NAD+ <=> 2-Oxoglutarate + CO2 + NADH + H+ (R00709, EC 1.1.1.41). Catalysed by isocitrate dehydrogenase (NAD+): IDH3B (104286983), IDH3A (104287983).
4) 2-Oxoglutarate + Enzyme N6-(lipoyl)lysine => [Dihydrolipoyllysine-residue succinyltransferase] S-succinyldihydrolipoyllysine. Reaction R00621 (OGDH, OGDHL), as in step 1 of reaction sequence 3. Then: Reaction R03316 (OGDH, OGDHL), as in step 1 of reaction sequence 3. Alternatively: Reaction R01700 (OGDH, OGDHL), as in step 1 of reaction sequence 3.
5) [Dihydrolipoyllysine-residue succinyltransferase] S-succinyldihydrolipoyllysine => Succinyl-CoA + Enzyme N6-(dihydrolipoyl)lysine. Reaction R02570 (DLST), as in step 2 of reaction sequence 3.
6) Enzyme N6-(dihydrolipoyl)lysine => Enzyme N6-(lipoyl)lysine. Reaction R07618 (DLD), as in step 3 of reaction sequence 3.
7) Succinyl-CoA <=> Succinate. Reaction R00432 (SUCLG1, SUCLA2, SUCLG2), as in step 4 of reaction sequence 3. Alternatively: Reaction R00727 (SUCLG1, SUCLA2, SUCLG2), as in step 4 of reaction sequence 3.
8) Succinate <=> Fumarate. Reaction R02164 (SDHA, SDHB, SDHC, SDHD), as in step 5 of reaction sequence 3.
9) Fumarate <=> (S)-Malate. Reaction R01082 (FH), as in step 6 of reaction sequence 3.
10) (S)-Malate <=> Oxaloacetate. Reaction R00342 (MDH1, MDH2), as in step 7 of reaction sequence 3.

Reaction sequence 9 (genes listed for only part of it):
1) D-Ribulose 1,5-bisphosphate => 2-Phosphoglycolate + 3-Phospho-D-glycerate. Reaction R03140. No gene is listed for this step.
2) 2-Phosphoglycolate => Glycolate. Reaction R01334. No gene is listed for this step.
3) Glycolate + Oxygen <=> Glyoxylate + Hydrogen peroxide (R00475, EC 1.1.3.15). Catalysed by (S)-2-hydroxy-acid oxidase: HAO1 (104287336), HAO2 (104293173).
4) Hydrogen peroxide => Oxygen. 2 Hydrogen peroxide <=> Oxygen + 2 H2O (R00009, EC 1.11.1.6). Catalysed by catalase: CAT (104287522).
5) From the product of step 3: Glyoxylate + L-Glutamate => 2-Oxoglutarate + Glycine. Glycine + 2-Oxoglutarate <=> Glyoxylate + L-Glutamate (R00372, EC 2.6.1.44). Catalysed by alanine-glyoxylate transaminase / (R)-3-amino-2-methylpropionate-pyruvate transaminase: AGXT2 (104295014); alanine-glyoxylate transaminase / serine-glyoxylate transaminase / serine-pyruvate transaminase: AGXT (104293556).
  Alternative to step 5: Glyoxylate => Glycine. L-Alanine + Glyoxylate <=> Pyruvate + Glycine (R00369, EC 2.6.1.44). Catalysed by alanine-glyoxylate transaminase / (R)-3-amino-2-methylpropionate-pyruvate transaminase: AGXT2; alanine-glyoxylate transaminase / serine-glyoxylate transaminase / serine-pyruvate transaminase: AGXT.
6) Glycine => L-Serine. 5,10-Methylenetetrahydrofolate + Glycine + H2O <=> Tetrahydrofolate + L-Serine (R00945, EC 2.1.2.1). Catalysed by glycine hydroxymethyltransferase: SHMT2 (104282067), SHMT1 (104289573).
7) L-Serine + Glyoxylate <=> Hydroxypyruvate + Glycine (R00588, EC 2.6.1.45). Catalysed by alanine-glyoxylate transaminase / serine-glyoxylate transaminase / serine-pyruvate transaminase: AGXT.
8) Hydroxypyruvate => D-Glycerate. Reaction R01388 or R01392. No gene is listed for this step.
9) D-Glycerate => 3-Phospho-D-glycerate. Reaction R01514. No gene is listed for this step.
10) From the product of step 7: Glycine => Ammonia. Reaction R01221 (GLDC, DLD, 104294722, GCSH), as in step 4 of reaction sequence 4.

Reaction sequence 10 (genes listed for only part of it):
1) Propanoyl-CoA => Propenoyl-CoA. Electron-transferring flavoprotein + Propanoyl-CoA <=> Reduced electron-transferring flavoprotein + Propenoyl-CoA (R04432, EC 1.3.8.1). Catalysed by butyryl-CoA dehydrogenase: ACADS (104289620). Alternatively: Propanoyl-CoA + Oxygen <=> Propenoyl-CoA + Hydrogen peroxide (R12356, EC 1.3.3.6). Catalysed by acyl-CoA oxidase: ACOX1 (104281769), ACOX3 (104291307).
2) Propenoyl-CoA => 3-Hydroxypropionyl-CoA. 3-Hydroxypropionyl-CoA <=> Propenoyl-CoA + H2O (R03045, EC 4.2.1.17). Catalysed by enoyl-CoA hydratase: ECHS1 (104283523).
3) 3-Hydroxypropionyl-CoA => 3-Hydroxypropanoate. 3-Hydroxypropanoate + CoA <=> 3-Hydroxypropionyl-CoA + H2O (R03158, EC 3.1.2.4). Catalysed by 3-hydroxyisobutyryl-CoA hydrolase: HIBCH (104291021).
4) 3-Hydroxypropanoate => 3-Oxopropanoate. Reaction R01608. No gene is listed for this step.
5) 3-Oxopropanoate => Acetyl-CoA. 3-Oxopropanoate + CoA + NAD+ <=> Acetyl-CoA + CO2 + NADH + H+ (R00705, EC 1.2.1.18, 1.2.1.27). Catalysed by malonate-semialdehyde dehydrogenase (acetylating) / methylmalonate-semialdehyde dehydrogenase: ALDH6A1 (104288198). Alternatively: 3-Oxopropanoate + CoA + NADP+ <=> Acetyl-CoA + CO2 + NADPH + H+ (R00706, EC 1.2.1.18). Catalysed by malonate-semialdehyde dehydrogenase (acetylating) / methylmalonate-semialdehyde dehydrogenase: ALDH6A1.

Reaction sequence 11 (genes listed for only part of it):
1) Phosphoenolpyruvate => Oxaloacetate. Reaction R00345. No gene is listed for this step.
2) Oxaloacetate <=> L-Aspartate. L-Aspartate + 2-Oxoglutarate <=> Oxaloacetate + L-Glutamate (R00355, EC 2.6.1.1). Catalysed by aspartate aminotransferase, cytoplasmic: GOT1 (104288814); aspartate aminotransferase, mitochondrial: GOT2 (104284872).
3) L-Aspartate <=> Oxaloacetate. Reaction R00355 (GOT1, GOT2), as in step 2 of reaction sequence 11.
4) Oxaloacetate <=> (S)-Malate. Reaction R00342 (MDH1, MDH2), as in step 7 of reaction sequence 3.
5) (S)-Malate <=> Pyruvate. (S)-Malate + NAD+ <=> Pyruvate + CO2 + NADH + H+ (R00214, EC 1.1.1.38). Catalysed by malate dehydrogenase (oxaloacetate-decarboxylating): ME2 (104285277).
6) Pyruvate <=> L-Alanine. L-Alanine + 2-Oxoglutarate <=> Pyruvate + L-Glutamate (R00258, EC 2.6.1.2). Catalysed by alanine transaminase: GPT2 (104294453).
7) L-Alanine <=> Pyruvate. Reaction R00258 (GPT2), as in step 6 of reaction sequence 11.
8) Pyruvate => Phosphoenolpyruvate. Reaction R00206. No gene is listed for this step.

Further reactions:
  Crotonoyl-CoA <=> (S)-3-Hydroxybutanoyl-CoA. (S)-3-Hydroxybutanoyl-CoA <=> Crotonoyl-CoA + H2O (R03026, EC 4.2.1.17). Catalysed by enoyl-CoA hydratase: ECHS1.
  Acetoacetyl-CoA <=> Acetyl-CoA. 2 Acetyl-CoA <=> CoA + Acetoacetyl-CoA (R00238, EC 2.3.1.9). Catalysed by acetyl-CoA C-acetyltransferase: ACAT1 (104291663), ACAT2 (104295740).
  (2S)-Ethylmalonyl-CoA <=> (2R)-Ethylmalonyl-CoA (R09979, EC 5.1.99.1). Catalysed by methylmalonyl-CoA/ethylmalonyl-CoA epimerase: MCEE.
  D-Glycerate => 2-Phospho-D-glycerate. D-Glycerate + ATP <=> 2-Phospho-D-glycerate + ADP (R08572, EC 2.7.1.165). Catalysed by glycerate 2-kinase: GLYCTK (104291932).
  Acetate => Acetyl-CoA. ATP + Acetate + CoA <=> AMP + Diphosphate + Acetyl-CoA (R00235, EC 6.2.1.1). Catalysed by acetyl-CoA synthetase: 104288252, ACSS2 (104292676), ACSS1 (104295153).
  Glycerone => Glycerone phosphate. ATP + Glycerone <=> ADP + Glycerone phosphate (R01011, EC 2.7.1.29). Catalysed by triose/dihydroxyacetone kinase / FAD-AMP lyase (cyclizing): TKFC (104288860).
  (S)-Malate <=> Pyruvate + CO2. (S)-Malate + NADP+ <=> Pyruvate + CO2 + NADPH + H+ (R00216, EC 1.1.1.40). Catalysed by malate dehydrogenase (oxaloacetate-decarboxylating)(NADP+): ME3 (104283049), ME1 (104288641).
  D-Ribose 5-phosphate <=> 5-Phospho-alpha-D-ribose 1-diphosphate. ATP + D-Ribose 5-phosphate <=> AMP + 5-Phospho-alpha-D-ribose 1-diphosphate (R01049, EC 2.7.6.1). Catalysed by ribose-phosphate pyrophosphokinase: PRPS2 (104287266).
  2-Oxoglutarate <=> L-Glutamate. L-Glutamate + NADP+ + H2O <=> 2-Oxoglutarate + Ammonia + NADPH + H+ (R00248, EC 1.4.1.3). Catalysed by glutamate dehydrogenase (NAD(P)+): GLUD1 (104293545), 104294043.
  Pyruvate => Acetyl-CoA. Pyruvate + CoA + NAD+ <=> Acetyl-CoA + CO2 + NADH + H+ (R00209, EC 1.2.1.104). Catalysed by pyruvate dehydrogenase E1 component subunit alpha: PDHA1 (104286246); pyruvate dehydrogenase E1 component subunit beta: PDHB (104293074); dihydrolipoyl dehydrogenase: DLD; pyruvate dehydrogenase E2 component (dihydrolipoyllysine-residue acetyltransferase): DLAT (104284180).
  Butanoyl-CoA => Crotonoyl-CoA. Butanoyl-CoA + FAD <=> FADH2 + Crotonoyl-CoA (R01175, EC 1.3.3.6, 1.3.8.1). Catalysed by acyl-CoA oxidase: ACOX1, ACOX3; butyryl-CoA dehydrogenase: ACADS.
  2-Oxoglutarate => Succinyl-CoA. 2-Oxoglutarate + CoA + NAD+ <=> Succinyl-CoA + CO2 + NADH + H+ (R08549, EC 1.2.1.105). Catalysed by 2-oxoglutarate dehydrogenase E1 component: OGDH, OGDHL; dihydrolipoyl dehydrogenase: DLD; 2-oxoglutarate dehydrogenase E2 component (dihydrolipoamide succinyltransferase): DLST.
  alpha-D-Glucose 6-phosphate <=> beta-D-Fructose 6-phosphate (R02740, EC 5.3.1.9). Catalysed by glucose-6-phosphate isomerase: GPI.
  L-Serine => Ammonia + Pyruvate. L-Serine <=> Pyruvate + Ammonia (R00220, EC 4.3.1.19). Catalysed by threonine dehydratase: 104286035.
  Ammonia => Carbamoyl phosphate. 2 ATP + Ammonia + CO2 + H2O <=> 2 ADP + Orthophosphate + Carbamoyl phosphate (R00149, EC 6.3.4.16). Catalysed by carbamoyl-phosphate synthase (ammonia): CPS1 (104288744).
  D-Gluconic acid => 6-Phospho-D-gluconate. ATP + D-Gluconic acid <=> ADP + 6-Phospho-D-gluconate (R01737, EC 2.7.1.12). Catalysed by gluconokinase: IDNK (104291286).
  Formaldehyde => Formate. S-Formylglutathione + H2O <=> Formate + Glutathione (R00527, EC 3.1.2.12). Catalysed by S-formylglutathione hydrolase: ESD (104282802).
  Formaldehyde => Formate. S-(Hydroxymethyl)glutathione + NAD+ <=> S-Formylglutathione + NADH + H+ (R06983, EC 1.1.1.284). Catalysed by S-(hydroxymethyl)glutathione dehydrogenase / alcohol dehydrogenase: ADH5 (104284657).
  D-Glucono-1,5-lactone => D-Gluconic acid. D-Glucono-1,5-lactone + H2O <=> D-Gluconic acid (R01519, EC 3.1.1.17). Catalysed by gluconolactonase: 104283874, 104283875.

The pathway described above: Carbon metabolism - Charadrius vociferus (killdeer)
KEGG pathway cvf01200
Class: Pathway map

Carbon metabolism is the most basic aspect of life. This map presents an overall view of central carbon metabolism, where the number of carbons is shown for each compound denoted by a circle, excluding a cofactor (CoA, CoM, THF, or THMPT) that is replaced by an asterisk. The map contains carbon utilization pathways of glycolysis (map00010), pentose phosphate pathway (map00030), and citrate cycle (map00020), and six known carbon fixation pathways (map00710 and map00720) as well as some pathways of methane metabolism (map00680). The six carbon fixation pathways are: (1) reductive pentose phosphate cycle (Calvin cycle) in plants and cyanobacteria that perform oxygenic photosynthesis, (2) reductive citrate cycle in photosynthetic green sulfur bacteria and some chemolithoautotrophs, (3) 3-hydroxypropionate bi-cycle in photosynthetic green nonsulfur bacteria, two variants of 4-hydroxybutyrate pathways in Crenarchaeota called (4) hydroxypropionate-hydroxybutyrate cycle and (5) dicarboxylate-hydroxybutyrate cycle, and (6) reductive acetyl-CoA pathway in methanogenic bacteria.

Modules complete in this genome:
  Serine biosynthesis, glycerate-3P => serine (M00020)
  Citrate cycle, second carbon oxidation, 2-oxoglutarate => oxaloacetate (M00011)
  Glycolysis, core module involving three-carbon compounds (M00002)
  Pentose phosphate pathway (Pentose phosphate cycle) (M00004)
  PRPP biosynthesis, ribose-5P => PRPP (M00005)
  Pentose phosphate pathway, oxidative phase, glucose-6P => ribulose-5P (M00006)
  Glycolysis (Embden-Meyerhof pathway), glucose => pyruvate (M00001)
  Pentose phosphate pathway, non-oxidative phase, fructose-6P => ribose-5P (M00007)
  Propanoyl-CoA metabolism, propanoyl-CoA => succinyl-CoA (M00741)
  Glycine cleavage system (M00621)
  Pyruvate oxidation, pyruvate => acetyl-CoA (M00307)
